ecModel_batch (SysBioChalmers/EnzymeConstrained_humanModels): Glycolysis / Gluconeogenesis
Organism: Homo sapiens
111 reactions and 48 genes.

1. (arm)
   ethanol + NAD+ => pmet_HMR_3905  (cytosol)
   Genes: PTGR3 or ADH5

2. (No1)
   pmet_HMR_3905 [cytosol] + 0.00057249 prot_Q8N4Q0 [extracellular] => acetaldehyde [cytosol] + H+ [cytosol] + NADH [cytosol]
   Genes: PTGR3

3. (No1)
   acetaldehyde [cytosol] + H2O [cytosol] + NADP+ [cytosol] + 7.1592e-06 prot_P47895 [extracellular] => acetate [cytosol] + 2 H+ [cytosol] + NADPH [cytosol]
   Genes: ALDH1A3

4. (No1)
   acetate [cytosol] + ATP [cytosol] + CoA [cytosol] + 2.9551e-08 prot_Q9NR19 [extracellular] => acetyl-CoA [cytosol] + AMP [cytosol] + PPi [cytosol]
   Genes: ACSS2

5. (No1)
   acetate [cytosol] + ATP [cytosol] + H+ [cytosol] + 2.9551e-08 prot_Q9NR19 [extracellular] => acetyl adenylate [cytosol] + PPi [cytosol]
   Genes: ACSS2

6. (No1)
   acetyl adenylate [cytosol] + CoA [cytosol] + 1.917e-06 prot_Q9NR19 [extracellular] => acetyl-CoA [cytosol] + AMP [cytosol] + H+ [cytosol]
   Genes: ACSS2

7. (No2)
   pmet_HMR_3905 [cytosol] + 1.5288e-07 prot_P11766 [extracellular] => acetaldehyde [cytosol] + H+ [cytosol] + NADH [cytosol]
   Genes: ADH5

8. (No1)
   ethanol [cytosol] + NADP+ [cytosol] + 2.0839e-07 prot_P14550 [extracellular] => acetaldehyde [cytosol] + H+ [cytosol] + NADPH [cytosol]
   Genes: AKR1A1

9. (arm)
   acetaldehyde + H2O + NAD+ => pmet_HMR_8357  (mitochondria)
   Genes: ALDH3A2 or ALDH2 or ALDH1B1 or ALDH9A1

10. (No1)
   pmet_HMR_8357 [mitochondria] + 1.41e-05 prot_P51648 [extracellular] => acetate [mitochondria] + 2 H+ [mitochondria] + NADH [mitochondria]
   Genes: ALDH3A2

11. (No1)
   acetate [mitochondria] + ATP [mitochondria] + CoA [mitochondria] + 2.9551e-08 prot_Q9NUB1 [extracellular] => acetyl-CoA [mitochondria] + AMP [mitochondria] + PPi [mitochondria]
   Genes: ACSS1

12. (No2)
   pmet_HMR_8357 [mitochondria] + 1.41e-05 prot_P05091 [extracellular] => acetate [mitochondria] + 2 H+ [mitochondria] + NADH [mitochondria]
   Genes: ALDH2

13. (No3)
   pmet_HMR_8357 [mitochondria] + 1.41e-05 prot_P30837 [extracellular] => acetate [mitochondria] + 2 H+ [mitochondria] + NADH [mitochondria]
   Genes: ALDH1B1

14. (No4)
   pmet_HMR_8357 [mitochondria] + 1.41e-05 prot_P49189 [extracellular] => acetate [mitochondria] + 2 H+ [mitochondria] + NADH [mitochondria]
   Genes: ALDH9A1

15. (No1)
   H2O [cytosol] + methylglyoxal [cytosol] + NADP+ [cytosol] + 0.00057249 prot_Q8N4Q0 [extracellular] => 2 H+ [cytosol] + NADPH [cytosol] + pyruvate [cytosol]
   Genes: PTGR3

16. (arm)
   H+ + NADH + pyruvate => pmet_HMR_4388  (cytosol)
   Genes: LDHB or LDHA or UEVLD

17. (No1)
   1.0046e-06 prot_P07195 [extracellular] + pmet_HMR_4388 [cytosol] => L-lactate [cytosol] + NAD+ [cytosol]
   Genes: LDHB

18. (reversible) (arm)
   L-lactate + NAD+ => pmet_HMR_4388_REV  (cytosol)
   Genes: LDHB or LDHA or UEVLD

19. (reversible) (No1)
   4.6296e-06 prot_P07195 [extracellular] + pmet_HMR_4388_REV [cytosol] => H+ [cytosol] + NADH [cytosol] + pyruvate [cytosol]
   Genes: LDHB

20. (reversible) (No2)
   4.6296e-06 prot_P00338 [extracellular] + pmet_HMR_4388_REV [cytosol] => H+ [cytosol] + NADH [cytosol] + pyruvate [cytosol]
   Genes: LDHA

21. (reversible) (No3)
   4.6296e-06 prot_Q8IX04 [extracellular] + pmet_HMR_4388_REV [cytosol] => H+ [cytosol] + NADH [cytosol] + pyruvate [cytosol]
   Genes: UEVLD

22. (No2)
   1.0046e-06 prot_P00338 [extracellular] + pmet_HMR_4388 [cytosol] => L-lactate [cytosol] + NAD+ [cytosol]
   Genes: LDHA

23. (No3)
   1.0046e-06 prot_Q8IX04 [extracellular] + pmet_HMR_4388 [cytosol] => L-lactate [cytosol] + NAD+ [cytosol]
   Genes: UEVLD

24. (No1)
   glucose-6-phosphate [endoplasmic reticulum] + H2O [endoplasmic reticulum] + 2.989e-06 prot_Q9BUM1 [extracellular] => glucose [endoplasmic reticulum] + Pi [endoplasmic reticulum]
   Genes: G6PC3

25. (No1)
   H+ [mitochondria] + lipoamide [mitochondria] + pyruvate [mitochondria] + 3.9739e-06 prot_P08559 [extracellular] + 3.9739e-06 prot_P11177 [extracellular] => CO2 [mitochondria] + S-acetyldihydrolipoamide [mitochondria]
   Genes: PDHA1 and PDHB

26. (No1)
   CoA [mitochondria] + S-acetyldihydrolipoamide [mitochondria] + 3.0899e-07 prot_P08559 [extracellular] + 3.0899e-07 prot_P11177 [extracellular] + 3.0899e-07 prot_P09622 [extracellular] + 3.0899e-07 prot_P10515 [extracellular] => acetyl-CoA [mitochondria] + dihydrolipoamide [mitochondria]
   Genes: DLD and PDHA1 and DLAT and PDHB

27. (No1)
   ethanol [peroxisome] + H2O2 [peroxisome] + 1.2801e-09 prot_P04040 [extracellular] => acetaldehyde [peroxisome] + 2 H2O [peroxisome]
   Genes: CAT

28. (No1)
   ethanol [cytosol] + H+ [cytosol] + NADPH [cytosol] + O2 [cytosol] + 1.177e-05 prot_P05181 [extracellular] => acetaldehyde [cytosol] + 2 H2O [cytosol] + NADP+ [cytosol]
   Genes: CYP2E1

29. Glycerol-3-Phosphate Dehydrogenase (FAD), Mitochondrial (No1)
   FAD [mitochondria] + sn-glycerol-3-phosphate [cytosol] + 8.3417e-06 prot_P43304 [extracellular] => DHAP [cytosol] + FADH2 [mitochondria]
   Genes: GPD2

30. (arm)
   DHAP + erythrose-4-phosphate => pmet_HMR_4355  (cytosol)
   Genes: ALDOC or ALDOA or LOC112694756

31. (No1)
   pmet_HMR_4355 [cytosol] + 4.6529e-06 prot_P09972 [extracellular] => sedoheptulose-1,7-bisphosphate [cytosol]
   Genes: ALDOC

32. (No2)
   pmet_HMR_4355 [cytosol] + 4.6529e-06 prot_P04075 [extracellular] => sedoheptulose-1,7-bisphosphate [cytosol]
   Genes: ALDOA

33. (arm)
   DHAP + GAP => pmet_HMR_4375  (cytosol)
   Genes: ALDOC or ALDOA or LOC112694756

34. (No1)
   4.6529e-06 prot_P09972 [extracellular] + pmet_HMR_4375 [cytosol] => fructose-1,6-bisphosphate [cytosol]
   Genes: ALDOC

35. (reversible) (arm)
   fructose-1,6-bisphosphate => pmet_HMR_4375_REV  (cytosol)
   Genes: ALDOC or ALDOA or LOC112694756

36. (reversible) (No1)
   4.6529e-06 prot_P09972 [extracellular] + pmet_HMR_4375_REV [cytosol] => DHAP [cytosol] + GAP [cytosol]
   Genes: ALDOC

37. (No1)
   DHAP [cytosol] + 2.9064e-08 prot_P60174 [extracellular] => GAP [cytosol]
   Genes: TPI1

38. (reversible) (No1)
   GAP [cytosol] + NAD+ [cytosol] + Pi [cytosol] + 1.3959e-06 prot_P04406 [extracellular] => 1,3-bisphospho-D-glycerate [cytosol] + H+ [cytosol] + NADH [cytosol]
   Genes: GAPDH

39. (arm)
   1,3-bisphospho-D-glycerate + ADP => pmet_HMR_4368  (cytosol)
   Genes: PGK1 or MIA3

40. (No1)
   pmet_HMR_4368 [cytosol] + 1.055e-07 prot_P00558 [extracellular] => 3-phospho-D-glycerate [cytosol] + ATP [cytosol]
   Genes: PGK1

41. (reversible) (arm)
   3-phospho-D-glycerate => pmet_HMR_4365_REV  (cytosol)
   Genes: PGAM1 or BPGM

42. (reversible) (No1)
   5.2411e-07 prot_P18669 [extracellular] + pmet_HMR_4365_REV [cytosol] => 2-phospho-D-glycerate [cytosol]
   Genes: PGAM1

43. (arm)
   2-phospho-D-glycerate => pmet_HMR_4363  (cytosol)
   Genes: ENO1 or ENO3 or ENO2

44. (No1)
   pmet_HMR_4363 [cytosol] + 3.4008e-06 prot_P06733 [extracellular] => H2O [cytosol] + PEP [cytosol]
   Genes: ENO1

45. (arm)
   ADP + H+ + PEP => pmet_HMR_4358  (cytosol)
   Genes: PKM or HCN3

46. (No1)
   pmet_HMR_4358 [cytosol] + 5.8357e-06 prot_P14618 [extracellular] => ATP [cytosol] + pyruvate [cytosol]
   Genes: PKM

47. (No2)
   pmet_HMR_4358 [cytosol] + 5.8357e-06 prot_Q9P1Z3 [extracellular] => ATP [cytosol] + pyruvate [cytosol]
   Genes: HCN3

48. (reversible) (arm)
   H2O + PEP => pmet_HMR_4363_REV  (cytosol)
   Genes: ENO1 or ENO3 or ENO2

49. (reversible) (No1)
   3.4008e-06 prot_P06733 [extracellular] + pmet_HMR_4363_REV [cytosol] => 2-phospho-D-glycerate [cytosol]
   Genes: ENO1

50. (arm)
   2-phospho-D-glycerate => pmet_HMR_4365  (cytosol)
   Genes: PGAM1 or BPGM

51. (No1)
   pmet_HMR_4365 [cytosol] + 0.075075 prot_P18669 [extracellular] => 3-phospho-D-glycerate [cytosol]
   Genes: PGAM1

52. (reversible) (arm)
   3-phospho-D-glycerate + ATP => pmet_HMR_4368_REV  (cytosol)
   Genes: PGK1 or MIA3

53. (reversible) (No1)
   3.3347e-07 prot_P00558 [extracellular] + pmet_HMR_4368_REV [cytosol] => 1,3-bisphospho-D-glycerate [cytosol] + ADP [cytosol]
   Genes: PGK1

54. (arm)
   1,3-bisphospho-D-glycerate + H2O => pmet_HMR_4370  (cytosol)
   Genes: ACYP1 or ACYP2

55. (No1)
   pmet_HMR_4370 [cytosol] + 1.9562e-07 prot_P07311 [extracellular] => 3-phospho-D-glycerate [cytosol] + H+ [cytosol] + Pi [cytosol]
   Genes: ACYP1

56. (No2)
   pmet_HMR_4370 [cytosol] + 1.9562e-07 prot_P14621 [extracellular] => 3-phospho-D-glycerate [cytosol] + H+ [cytosol] + Pi [cytosol]
   Genes: ACYP2

57. (arm)
   1,3-bisphospho-D-glycerate => pmet_HMR_4371  (cytosol)
   Genes: PGAM1 or BPGM

58. (No1)
   0.075075 prot_P18669 [extracellular] + pmet_HMR_4371 [cytosol] => 2,3-bisphospho-D-glycerate [cytosol] + H+ [cytosol]
   Genes: PGAM1

59. (No1)
   2,3-bisphospho-D-glycerate [cytosol] + H2O [cytosol] + 0.075075 prot_P07738 [extracellular] => 3-phospho-D-glycerate [cytosol] + Pi [cytosol]
   Genes: BPGM

60. (No2)
   0.075075 prot_P07738 [extracellular] + pmet_HMR_4371 [cytosol] => 2,3-bisphospho-D-glycerate [cytosol] + H+ [cytosol]
   Genes: BPGM

61. (No1)
   1,3-bisphospho-D-glycerate [cytosol] + H+ [cytosol] + NADH [cytosol] + 3.7742e-06 prot_P04406 [extracellular] => GAP [cytosol] + NAD+ [cytosol] + Pi [cytosol]
   Genes: GAPDH

62. (reversible) (No1)
   GAP [cytosol] + 2.9064e-08 prot_P60174 [extracellular] => DHAP [cytosol]
   Genes: TPI1

63. (reversible) (No2)
   3.3347e-07 prot_Q5JRA6 [extracellular] + pmet_HMR_4368_REV [cytosol] => 1,3-bisphospho-D-glycerate [cytosol] + ADP [cytosol]
   Genes: MIA3

64. (No2)
   pmet_HMR_4365 [cytosol] + 0.075075 prot_P07738 [extracellular] => 3-phospho-D-glycerate [cytosol]
   Genes: BPGM

65. (reversible) (No2)
   3.4008e-06 prot_P13929 [extracellular] + pmet_HMR_4363_REV [cytosol] => 2-phospho-D-glycerate [cytosol]
   Genes: ENO3

66. (reversible) (No3)
   3.4008e-06 prot_P09104 [extracellular] + pmet_HMR_4363_REV [cytosol] => 2-phospho-D-glycerate [cytosol]
   Genes: ENO2

67. (No2)
   pmet_HMR_4363 [cytosol] + 3.4008e-06 prot_P13929 [extracellular] => H2O [cytosol] + PEP [cytosol]
   Genes: ENO3

68. (No3)
   pmet_HMR_4363 [cytosol] + 3.4008e-06 prot_P09104 [extracellular] => H2O [cytosol] + PEP [cytosol]
   Genes: ENO2

69. (reversible) (No2)
   5.2411e-07 prot_P07738 [extracellular] + pmet_HMR_4365_REV [cytosol] => 2-phospho-D-glycerate [cytosol]
   Genes: BPGM

70. (No2)
   pmet_HMR_4368 [cytosol] + 1.055e-07 prot_Q5JRA6 [extracellular] => 3-phospho-D-glycerate [cytosol] + ATP [cytosol]
   Genes: MIA3

71. (reversible) (No2)
   4.6529e-06 prot_P04075 [extracellular] + pmet_HMR_4375_REV [cytosol] => DHAP [cytosol] + GAP [cytosol]
   Genes: ALDOA

72. (No2)
   4.6529e-06 prot_P04075 [extracellular] + pmet_HMR_4375 [cytosol] => fructose-1,6-bisphosphate [cytosol]
   Genes: ALDOA

73. (arm)
   H+ + NADH + pyruvate => pmet_HMR_4281  (peroxisome)
   Genes: LDHB or LDHA or UEVLD

74. (No1)
   pmet_HMR_4281 [peroxisome] + 1.0046e-06 prot_P07195 [extracellular] => L-lactate [peroxisome] + NAD+ [peroxisome]
   Genes: LDHB

75. (reversible) (arm)
   L-lactate + NAD+ => pmet_HMR_4281_REV  (peroxisome)
   Genes: LDHB or LDHA or UEVLD

76. (reversible) (No1)
   4.6296e-06 prot_P07195 [extracellular] + pmet_HMR_4281_REV [peroxisome] => H+ [peroxisome] + NADH [peroxisome] + pyruvate [peroxisome]
   Genes: LDHB

77. (reversible) (No2)
   4.6296e-06 prot_P00338 [extracellular] + pmet_HMR_4281_REV [peroxisome] => H+ [peroxisome] + NADH [peroxisome] + pyruvate [peroxisome]
   Genes: LDHA

78. (reversible) (No3)
   4.6296e-06 prot_Q8IX04 [extracellular] + pmet_HMR_4281_REV [peroxisome] => H+ [peroxisome] + NADH [peroxisome] + pyruvate [peroxisome]
   Genes: UEVLD

79. (No2)
   pmet_HMR_4281 [peroxisome] + 1.0046e-06 prot_P00338 [extracellular] => L-lactate [peroxisome] + NAD+ [peroxisome]
   Genes: LDHA

80. (No3)
   pmet_HMR_4281 [peroxisome] + 1.0046e-06 prot_Q8IX04 [extracellular] => L-lactate [peroxisome] + NAD+ [peroxisome]
   Genes: UEVLD

81. (arm)
   ATP + fructose-6-phosphate => pmet_HMR_4379  (cytosol)
   Genes: PFKP or PFKL or PFKM

82. (No1)
   pmet_HMR_4379 [cytosol] + 7.7809e-07 prot_Q01813 [extracellular] => ADP [cytosol] + fructose-1,6-bisphosphate [cytosol] + H+ [cytosol]
   Genes: PFKP

83. (No2)
   pmet_HMR_4379 [cytosol] + 7.7809e-07 prot_P17858 [extracellular] => ADP [cytosol] + fructose-1,6-bisphosphate [cytosol] + H+ [cytosol]
   Genes: PFKL

84. (No3)
   pmet_HMR_4379 [cytosol] + 7.7809e-07 prot_P08237 [extracellular] => ADP [cytosol] + fructose-1,6-bisphosphate [cytosol] + H+ [cytosol]
   Genes: PFKM

85. (arm)
   fructose-6-phosphate + UTP => pmet_HMR_4301  (cytosol)
   Genes: PFKP or PFKL or PFKM or CFAP410

86. (No1)
   7.7809e-07 prot_Q01813 [extracellular] + pmet_HMR_4301 [cytosol] => fructose-1,6-bisphosphate [cytosol] + H+ [cytosol] + UDP [cytosol]
   Genes: PFKP

87. (No2)
   7.7809e-07 prot_P17858 [extracellular] + pmet_HMR_4301 [cytosol] => fructose-1,6-bisphosphate [cytosol] + H+ [cytosol] + UDP [cytosol]
   Genes: PFKL

88. (No3)
   7.7809e-07 prot_P08237 [extracellular] + pmet_HMR_4301 [cytosol] => fructose-1,6-bisphosphate [cytosol] + H+ [cytosol] + UDP [cytosol]
   Genes: PFKM

89. (No4)
   pmet_HMR_4301 [cytosol] + 7.7809e-07 prot_O43822 [extracellular] => fructose-1,6-bisphosphate [cytosol] + H+ [cytosol] + UDP [cytosol]
   Genes: CFAP410

90. (No1)
   fructose-6-phosphate [cytosol] + 8.3417e-08 prot_P06744 [extracellular] => glucose-6-phosphate [cytosol]
   Genes: GPI

91. (reversible) (No1)
   glucose-6-phosphate [cytosol] + 8.3417e-08 prot_P06744 [extracellular] => fructose-6-phosphate [cytosol]
   Genes: GPI

92. (reversible) (No1)
   fructose-6-phosphate [cytosol] + 8.3417e-08 prot_P06744 [extracellular] => beta-D-glucose-6-phosphate [cytosol]
   Genes: GPI

93. (No1)
   beta-D-glucose-6-phosphate [cytosol] + 8.3417e-08 prot_P06744 [extracellular] => glucose-6-phosphate [cytosol]
   Genes: GPI

94. (reversible) (arm)
   glucose-6-phosphate => pmet_HMR_4396_REV  (cytosol)
   Genes: PGM1 or PGM2

95. (reversible) (No1)
   1.6751e-07 prot_P36871 [extracellular] + pmet_HMR_4396_REV [cytosol] => glucose-1-phosphate [cytosol]
   Genes: PGM1

96. (arm)
   glucose-1-phosphate => pmet_HMR_4396  (cytosol)
   Genes: PGM1 or PGM2

97. (No1)
   pmet_HMR_4396 [cytosol] + 1.6751e-07 prot_P36871 [extracellular] => glucose-6-phosphate [cytosol]
   Genes: PGM1

98. (reversible) (No1)
   glucose-6-phosphate [cytosol] + 8.3417e-08 prot_P06744 [extracellular] => beta-D-glucose-6-phosphate [cytosol]
   Genes: GPI

99. (No1)
   beta-D-glucose-6-phosphate [cytosol] + 8.3417e-08 prot_P06744 [extracellular] => fructose-6-phosphate [cytosol]
   Genes: GPI

100. (No2)
   pmet_HMR_4396 [cytosol] + 1.6751e-07 prot_Q96G03 [extracellular] => glucose-6-phosphate [cytosol]
   Genes: PGM2

101. (reversible) (No2)
   1.6751e-07 prot_Q96G03 [extracellular] + pmet_HMR_4396_REV [cytosol] => glucose-1-phosphate [cytosol]
   Genes: PGM2

102. (arm)
   ATP + glucose => pmet_HMR_4394  (cytosol)
   Genes: HK1 or ADPGK or HK2

103. (No1)
   pmet_HMR_4394 [cytosol] + 4.4587e-06 prot_P19367 [extracellular] => ADP [cytosol] + glucose-6-phosphate [cytosol] + H+ [cytosol]
   Genes: HK1

104. (No2)
   pmet_HMR_4394 [cytosol] + 2.3946e-06 prot_Q9BRR6 [extracellular] => ADP [cytosol] + glucose-6-phosphate [cytosol] + H+ [cytosol]
   Genes: ADPGK

105. (No3)
   pmet_HMR_4394 [cytosol] + 4.4587e-06 prot_P52789 [extracellular] => ADP [cytosol] + glucose-6-phosphate [cytosol] + H+ [cytosol]
   Genes: HK2

106. (No1)
   beta-D-glucose [cytosol] + 2.3148e-08 prot_Q96C23 [extracellular] => glucose [cytosol]
   Genes: GALM

107. (reversible) (No1)
   glucose [cytosol] + 2.3148e-08 prot_Q96C23 [extracellular] => beta-D-glucose [cytosol]
   Genes: GALM

108. (arm)
   ATP + beta-D-glucose => pmet_HMR_7746  (cytosol)
   Genes: HK1 or HK2

109. (No1)
   4.4587e-06 prot_P19367 [extracellular] + pmet_HMR_7746 [cytosol] => ADP [cytosol] + beta-D-glucose-6-phosphate [cytosol] + H+ [cytosol]
   Genes: HK1

110. (No2)
   4.4587e-06 prot_P52789 [extracellular] + pmet_HMR_7746 [cytosol] => ADP [cytosol] + beta-D-glucose-6-phosphate [cytosol] + H+ [cytosol]
   Genes: HK2

111. (No1)
   ADP [cytosol] + beta-D-glucose [cytosol] + 2.3946e-06 prot_Q9BRR6 [extracellular] => AMP [cytosol] + beta-D-glucose-6-phosphate [cytosol] + H+ [cytosol]
   Genes: ADPGK

Genes: PTGR3, ADH5, AKR1A1, ACSS2, ACSS1, LDHB, LDHA, UEVLD, ALDH1A3, ALDH3A2, ALDH2, ALDH1B1, ALDH9A1, PFKP, PFKL, PFKM, CFAP410, ALDOC, ALDOA, LOC112694756, PKM, HCN3, ENO1, ENO3, ENO2, PGAM1, BPGM, PGK1, MIA3, ACYP1, ACYP2, GAPDH, GPI, TPI1, HK1, ADPGK, HK2, PGM1, PGM2, G6PC3, PDHA1, PDHB, DLD, DLAT, GALM, CAT, CYP2E1, GPD2